Pathway: Nitrogen cycle - Marinobacter nauticus VT8
KEGG pathway maq01310
Organism: Marinobacter nauticus VT8 (Prokaryotes > Bacteria > other Gammaproteobacteria > Marinobacter)
Projected from a reference pathway through KEGG orthologs, so not all of it need apply to this organism.
Class: Pathway map

This map is essentially the same as map00910 Nitrogen metabolism, but an emphasis here is how chemical compounds are transformed as a biogeochemical cycle and how different microorganisms are involved in specific transformation processes represented by KEGG module M numbers. They include: nitrogen fixation of converting atmospheric nitrogen to ammonia by diazotrophs, such as Rhizobium and Klebsiella, nitrification or oxidation of ammonia to nitrite and nitrate by denitrifying bacteria, such as Nitrosospira, denitrification or reduction of nitrate ultimately to molecular nitrogen by denitrifying bacteria, such as Pseudomonas, dissimilatory nitrate reduction from nitrate to ammonia by many bacteria including Enterobacteria, and annamox or anaerobic ammonium oxidation for conversion of nitrite and ammonium ion directly to molecular nitrogen by certain Planctomycetota. In the nitrogen cycle, eukaryotes are involved only in the energy-consuming assimilatory nitrate reduction. More details of organism groups responsible for each transformation step can be viewed from Taxonomy mapping.

Denitrification, nitrate => nitrogen (module M00529, complete in this genome):
1) Nitrate => Nitrite. Nitrite + Acceptor + H2O <=> Nitrate + Reduced acceptor (R00798, EC 1.7.99.-). Catalysed by nitrate reductase / nitrite oxidoreductase, alpha subunit: Maqu_3086; nitrate reductase / nitrite oxidoreductase, beta subunit: Maqu_3085; assimilatory nitrate reductase catalytic subunit: Maqu_0178; nitrate reductase gamma subunit: Maqu_3083.
2) Nitrite => Nitric oxide. Nitric oxide + H2O + Ferricytochrome c <=> Nitrite + Ferrocytochrome c + H+ (R00783, EC 1.7.2.1). Catalysed by nitrite reductase (NO-forming) / hydroxylamine reductase: Maqu_3125. Alternatively: Nitric oxide + H2O + Oxidized azurin <=> Nitrite + Reduced azurin + H+ (R00785, EC 1.7.2.1). Catalysed by nitrite reductase (NO-forming) / hydroxylamine reductase: Maqu_3125.
3) Nitric oxide => Nitrous oxide. 2 Nitric oxide + 2 Ferrocytochrome c + 2 H+ <=> Nitrous oxide + 2 Ferricytochrome c + H2O (R00294, EC 1.7.2.5). Catalysed by nitric oxide reductase subunit C: Maqu_3114; nitric oxide reductase subunit B: Maqu_3115.
4) Nitrous oxide => Nitrogen. Nitrogen + 2 Ferricytochrome c + H2O <=> Nitrous oxide + 2 Ferrocytochrome c + 2 H+ (R02804, EC 1.7.2.4). Catalysed by nitrous-oxide reductase: Maqu_3078.

Dissimilatory nitrate reduction, nitrate => ammonia (module M00530, complete in this genome):
1) Nitrate => Nitrite. Reaction R00798 (Maqu_3086, Maqu_3085, Maqu_0178, Maqu_3083), as in step 1 of module M00529. Alternatively: Nitrate + Hydroquinone <=> Nitrite + Quinone + H2O (R09497, EC 1.7.5.1). Catalysed by nitrate reductase / nitrite oxidoreductase, alpha subunit: Maqu_3086; nitrate reductase / nitrite oxidoreductase, beta subunit: Maqu_3085; nitrate reductase gamma subunit: Maqu_3083.
2) Nitrite => Ammonia. Ammonia + 3 NAD+ + 2 H2O <=> Nitrite + 3 NADH + 3 H+ (R00787, EC 1.7.1.15, 1.7.1.4). Catalysed by nitrite reductase (NADH) large subunit: Maqu_0172; nitrite reductase (NADH) small subunit: Maqu_0171; nitrite reductase [NAD(P)H] large subunit: Maqu_0173.

Modules complete in this genome:
Denitrification, nitrate => nitrogen (M00529)
Dissimilatory nitrate reduction, nitrate => ammonia (M00530)
